One subsystem of 378_genome (pavan-kumar-s/community_modelling), a genome-scale metabolic model of an organism or community that the file does not name: 4 reactions.

1. CDP-choline:1,2-diacyl-sn-glycerol cholinephosphotransferase, EC 2.7.8.2, 2.7.8.16
   CDPcholine + 1,2-Diacyl-sn-glycerol → H+ + CMP + Lecithin  (cytosol)

2. CDP-choline:1-alkyl-2-acetylglycerol cholinephosphotransferase, EC 2.7.8.2, 2.7.8.16
   CDPcholine + 1-Alkyl-2-acetyl-sn-glycerol ⇌ H+ + CMP + 2-Acetyl-1-alkyl-sn-glycero-3-phosphocholine  (cytosol)

3. CMP-N-trimethyl-2-aminoethylphosphonate:1,2-diacylglycerol cholinephosphotransferase, EC 2.7.8.2, 2.7.8.16
   CMP-2-trimethylaminoethylphosphonate + 1,2-Diacyl-sn-glycerol ⇌ H+ + CMP + Diacylglyceryl-2-trimethylaminoethylphosphonate  (cytosol)

4. rxn07266, EC 2.7.8.2, 2.7.8.16
   CDPcholine + 1-Alkyl-2-acylglycerol ⇌ H+ + CMP + 1-Radyl-2-acyl-sn-glycero-3-phosphocholine  (cytosol)

Subsystem: anandamide biosynthesis I